gapfilled_cpd00220_c0 (C-CoMP-STC/GEM-mit1002): Methane metabolism
Organism: an organism or community that the file does not name
7 reactions and 5 genes.
The model file names no subsystems; reactions are grouped by the subsystem or pathway that their identifiers have in BiGG, VMH, KEGG or MetaCyc, so a group may be only a fragment of its pathway.

1. D-arabino-hex-3-ulose-6-phosphate isomerase (rxn03644_c0), EC 5.3.1.27
   D-arabino-6-Phospho-hex-3-ulose ⇌ D-fructose-6-phosphate  (cytosol)

2. ATP:D-fructose-6-phosphate 1-phosphotransferase (rxn00545_c0), EC 2.7.1.11
   ATP + D-fructose-6-phosphate → ADP + H+ + D-fructose-1,6-bisphosphate  (cytosol)
   Genes: 1912

3. D-Fructose-1,6-bisphosphate 1-phosphohydrolase (rxn00549_c0), EC 3.1.3.11
   H2O + D-fructose-1,6-bisphosphate → Phosphate + D-fructose-6-phosphate  (cytosol)
   Genes: 162

4. D-fructose-1,6-bisphosphate D-glyceraldehyde-3-phosphate-lyase (glycerone-phosphate-forming) (rxn00786_c0), EC 4.1.2.13
   D-fructose-1,6-bisphosphate ⇌ Glycerone-phosphate + Glyceraldehyde3-phosphate  (cytosol)
   Genes: 842

5. S-(hydroxymethyl)glutathione dehydrogenase (rxn04792_c0), EC 1.-.-.-, 1.1.1.284
   NAD + S-(Hydroxymethyl)glutathione ⇌ NADH + H+ + S-Formylglutathione  (cytosol)
   Genes: 2985

6. S-Formylglutathione hydrolase (rxn00377_c0), EC 3.1.2.12
   H2O + S-Formylglutathione ⇌ GSH + Formate + H+  (cytosol)
   Genes: 3305

7. S-(hydroxymethyl)glutathione synthase (rxn04791_c0), EC 4.4.1.22
   GSH + Formaldehyde ⇌ S-(Hydroxymethyl)glutathione  (cytosol)

Genes: 1912, 2985, 162, 842, 3305